Lactobacillus plantarum strain T10 (Tjmoutinho/Lactobacillus): Glycerolipid metabolism
Organism: Lactiplantibacillus plantarum
4 reactions and 9 genes.
The model file names no subsystems; reactions are grouped by the subsystem or pathway that their identifiers have in BiGG, VMH, KEGG or MetaCyc, so a group may be only a fragment of its pathway.

1. ATP:glycerol 3-phosphotransferase, EC 2.7.1.30
   ATP + Glycerol <=> ADP + H+ + Glycerol-3-phosphate  (cytosol)
   Genes: 1590_._327_._peg_._1172 or 1590_._327_._peg_._967

2. Glycerol:NAD+ oxidoreductase, EC 1.1.1.-, 1.1.1.1, 1.1.1.21
   NAD + Glycerol <=> NADH + H+ + D-Glyceraldehyde  (cytosol)
   Genes: 1590_._327_._peg_._1132 or 1590_._327_._peg_._1884 or 1590_._327_._peg_._234 or 1590_._327_._peg_._2371 or 1590_._327_._peg_._589

3. D-Glyceraldehyde:NAD+ oxidoreductase, EC 1.2.1.3
   H2O + NAD + D-Glyceraldehyde => NADH + 2 H+ + Glycerate  (cytosol)
   Genes: 1590_._327_._peg_._2381

4. propane-1,3-diol:NAD+ 1-oxidoreductase, EC 1.1.1.202
   NAD + 1,3-Propanediol <=> NADH + H+ + 3-Hydroxypropanal  (cytosol)
   Genes: 1590_._327_._peg_._2043 or 1590_._327_._peg_._2043